output_orthofinder_from_LF82 (PaulineGHG/aucomana): guanosine nucleotides degradation III
Organism: an organism or community that the file does not name
4 reactions and 7 genes.

1. 5'-nucleotidase yfbR (RXN-7609)
   GMP + H2O => guanosine + phosphate  (cytosol)
   Genes: (EC042_2532) or (EC042_4870)

2. Purine nucleoside phosphorylase deoD-type (RXN0-5199)
   guanosine + phosphate <=> guanine + α-D-ribose-1-phosphate  (cytosol)
   Genes: EC042_4881

3. Guanine deaminase (GUANINE-DEAMINASE-RXN)
   H+ + H2O + guanine => ammonium + xanthine  (cytosol)
   Genes: EC042_3095

4. Xanthine dehydrogenase (RXN0-901)
   xanthine + H2O + NAD+ <=> urate + NADH + H+  (cytosol)
   Genes: (EC042_3077) or (EC042_3079) or (EC042_3078)

Genes: EC042_3095, EC042_2532, EC042_4870, EC042_4881, EC042_3077, EC042_3079, EC042_3078